# Glycolysis / Gluconeogenesis - Bifidobacterium longum subsp. infantis ATCC 15697 (Tokyo)
KEGG pathway blon00010
Organism: Bifidobacterium longum subsp. infantis ATCC 15697 (Tokyo) (Prokaryotes > Bacteria > Actinomycetota > Bifidobacterium)
The steps and any description are KEGG's general ones. This genome's genes are matched to them by orthology.
Class: Metabolism > Carbohydrate metabolism

Glycolysis is the process of converting glucose into pyruvate and generating small amounts of ATP (energy) and NADH (reducing power). It is a central pathway that produces important precursor metabolites: six-carbon compounds of glucose-6P and fructose-6P and three-carbon compounds of glycerone-P, glyceraldehyde-3P, glycerate-3P, phosphoenolpyruvate, and pyruvate. Acetyl-CoA, another important precursor metabolite, is produced by oxidative decarboxylation of pyruvate. When the enzyme genes of this pathway are examined in completely sequenced genomes, the reaction steps of three-carbon compounds from glycerone-P to pyruvate form a conserved core module, which is found in almost all organisms and which sometimes contains operon structures in bacterial genomes. Gluconeogenesis is a synthesis pathway of glucose from noncarbohydrate precursors. It is essentially a reversal of glycolysis with minor variations of alternative paths.

Glycolysis, core module involving three-carbon compounds (module M00002, complete in this genome)
1) Glycerone phosphate <=> D-Glyceraldehyde 3-phosphate. D-Glyceraldehyde 3-phosphate <=> Glycerone phosphate (R01015, EC 5.3.1.1). Catalysed by triosephosphate isomerase (TIM): BLIJ_1112.
2) D-Glyceraldehyde 3-phosphate <=> 3-Phospho-D-glyceroyl phosphate. D-Glyceraldehyde 3-phosphate + Orthophosphate + NAD+ <=> 3-Phospho-D-glyceroyl phosphate + NADH + H+ (R01061, EC 1.2.1.12). Catalysed by glyceraldehyde 3-phosphate dehydrogenase (phosphorylating): BLIJ_0916.
3) 3-Phospho-D-glyceroyl phosphate <=> 3-Phospho-D-glycerate. ATP + 3-Phospho-D-glycerate <=> ADP + 3-Phospho-D-glyceroyl phosphate (R01512, EC 2.7.2.3). Catalysed by phosphoglycerate kinase: BLIJ_1111.
4) 3-Phospho-D-glycerate <=> 2-Phospho-D-glycerate. 2-Phospho-D-glycerate <=> 3-Phospho-D-glycerate (R01518, EC 5.4.2.11). Catalysed by 2,3-bisphosphoglycerate-dependent phosphoglycerate mutase: BLIJ_1029, BLIJ_2229.
5) 2-Phospho-D-glycerate <=> Phosphoenolpyruvate. 2-Phospho-D-glycerate <=> Phosphoenolpyruvate + H2O (R00658, EC 4.2.1.11). Catalysed by enolase 1/2/3: BLIJ_1901.
6) Phosphoenolpyruvate => Pyruvate. ATP + Pyruvate <=> ADP + Phosphoenolpyruvate (R00200, EC 2.7.1.40). Catalysed by pyruvate kinase: BLIJ_1804.

Glycolysis (Embden-Meyerhof pathway), glucose => pyruvate (module M00001, partly present)
1) alpha-D-Glucose => alpha-D-Glucose 6-phosphate. ATP + alpha-D-Glucose <=> ADP + alpha-D-Glucose 6-phosphate (R01786, EC 2.7.1.2). Catalysed by glucokinase: BLIJ_2472, BLIJ_0569, BLIJ_0895, BLIJ_0649. Alternatively: Polyphosphate + alpha-D-Glucose <=> Polyphosphate + alpha-D-Glucose 6-phosphate (R02189, EC 2.7.1.63). Catalysed by polyphosphate glucokinase: BLIJ_0737.
2) alpha-D-Glucose 6-phosphate <=> D-Fructose 6-phosphate (R13199, EC 5.3.1.9). Catalysed by glucose-6-phosphate isomerase: BLIJ_0426.
3) D-Fructose 6-phosphate => D-Fructose 1,6-bisphosphate. Reaction R00756 or R05805. No gene is listed for this step.
4) D-Fructose 1,6-bisphosphate <=> Glycerone phosphate + D-Glyceraldehyde 3-phosphate (R01068, EC 4.1.2.13). Catalysed by fructose-bisphosphate aldolase, class II: BLIJ_0121.
5) Glycerone phosphate <=> D-Glyceraldehyde 3-phosphate. Reaction R01015 (BLIJ_1112), as in step 1 of module M00002.
6) D-Glyceraldehyde 3-phosphate <=> 3-Phospho-D-glyceroyl phosphate. Reaction R01061 (BLIJ_0916), as in step 2 of module M00002.
7) 3-Phospho-D-glyceroyl phosphate <=> 3-Phospho-D-glycerate. Reaction R01512 (BLIJ_1111), as in step 3 of module M00002.
8) 3-Phospho-D-glycerate <=> 2-Phospho-D-glycerate. Reaction R01518 (BLIJ_1029, BLIJ_2229), as in step 4 of module M00002.
9) 2-Phospho-D-glycerate <=> Phosphoenolpyruvate. Reaction R00658 (BLIJ_1901), as in step 5 of module M00002.
10) Phosphoenolpyruvate => Pyruvate. Reaction R00200 (BLIJ_1804), as in step 6 of module M00002.

Further reactions
Enzyme N6-(dihydrolipoyl)lysine <=> Enzyme N6-(lipoyl)lysine. Enzyme N6-(dihydrolipoyl)lysine + NAD+ <=> Enzyme N6-(lipoyl)lysine + NADH + H+ (R07618, EC 1.8.1.4). Catalysed by dihydrolipoyl dehydrogenase: BLIJ_1957.
alpha-D-Glucose <=> beta-D-Glucose (R01602, EC 5.1.3.3). Catalysed by aldose 1-epimerase: BLIJ_0913, BLIJ_0912.
beta-D-Glucose => beta-D-Glucose 6-phosphate. ATP + beta-D-Glucose <=> ADP + beta-D-Glucose 6-phosphate (R01600, EC 2.7.1.2). Catalysed by glucokinase: BLIJ_2472, BLIJ_0569, BLIJ_0895, BLIJ_0649.
beta-D-Glucose => beta-D-Glucose 6-phosphate. Polyphosphate + beta-D-Glucose <=> Polyphosphate + beta-D-Glucose 6-phosphate (R02187, EC 2.7.1.63). Catalysed by polyphosphate glucokinase: BLIJ_0737.
alpha-D-Glucose 6-phosphate <=> beta-D-Glucose 6-phosphate (R02739, EC 5.1.3.15, 5.3.1.9). Catalysed by glucose-6-phosphate 1-epimerase: BLIJ_0191; glucose-6-phosphate isomerase: BLIJ_0426.
alpha-D-Glucose 6-phosphate <=> beta-D-Fructose 6-phosphate (R02740, EC 5.3.1.9). Catalysed by glucose-6-phosphate isomerase: BLIJ_0426.
Acetaldehyde <=> Acetate. Acetaldehyde + NAD+ + H2O <=> Acetate + NADH + H+ (R00710, EC 1.2.1.3). Catalysed by aldehyde dehydrogenase (NAD+): BLIJ_2033.
(S)-Lactate <=> Pyruvate. (S)-Lactate + NAD+ <=> Pyruvate + NADH + H+ (R00703, EC 1.1.1.27). Catalysed by L-lactate dehydrogenase: BLIJ_0857, BLIJ_1114.
Ethanol <=> Acetaldehyde. Ethanol + NAD+ <=> Acetaldehyde + NADH + H+ (R00754, EC 1.1.1.1). Catalysed by acetaldehyde dehydrogenase / alcohol dehydrogenase: BLIJ_2313.
D-Glucose 1-phosphate <=> alpha-D-Glucose 6-phosphate (R00959, EC 5.4.2.2). Catalysed by phosphoglucomutase: BLIJ_2260.
D-Glucose => alpha-D-Glucose 6-phosphate. Protein N(pi)-phospho-L-histidine + D-Glucose <=> Protein histidine + alpha-D-Glucose 6-phosphate (R02738, EC 2.7.1.199). Catalysed by sugar PTS system EIIA component: BLIJ_2542.
Salicin => Salicin 6-phosphate. Protein N(pi)-phospho-L-histidine + Salicin <=> Protein histidine + Salicin 6-phosphate (R04394, EC 2.7.1.-). Catalysed by sugar PTS system EIIA component: BLIJ_2542.
Arbutin => Arbutin 6-phosphate. Protein N(pi)-phospho-L-histidine + Arbutin <=> Protein histidine + Arbutin 6-phosphate (R05132, EC 2.7.1.-). Catalysed by sugar PTS system EIIA component: BLIJ_2542.

Modules complete in this genome
Glycolysis, core module involving three-carbon compounds (M00002)
